MetaCyc:sulfate activation for sulfonation in an organism or community that the file does not name
Subsystem of Model Exported from COBRA Toolbox (emilpaulitz/PCM), a genome-scale metabolic model of an organism or community that the file does not name. It holds 6 reactions and 6 genes.

1. ATP sulfurylase (ATPSL_h_EXP_1), EC 2.7.7.4
   Adenosine 5-triphosphate + H+, proton + Sulfate + 7.9064 prot_G00764 => Diphosphate, Pyrophosphate + Adenosine 5-phosphosulfate  (chloroplast)
   Genes: ATAre_6_3G31980

2. ATP:adenylylsulfate 3'-phosphotransferase (R00509_EXP_1), EC 2.7.1.25
   Adenosine 5-triphosphate + 3 H+, proton + Adenosine 5-phosphosulfate + 0.165483 prot_Q43295 => Adenosine 5-diphosphate + 3'-Phosphoadenylyl sulfate  (chloroplast)
   Genes: At2g14750
   Note: Imported from aragem model, gpr from Uniprot

3. ATP:adenylylsulfate 3'-phosphotransferase (R00509_EXP_2), EC 2.7.1.25
   Adenosine 5-triphosphate + 3 H+, proton + Adenosine 5-phosphosulfate + 0.17765 prot_O49196 => Adenosine 5-diphosphate + 3'-Phosphoadenylyl sulfate  (chloroplast)
   Genes: At4g39940
   Note: Imported from aragem model, gpr from Uniprot

4. ATP:adenylylsulfate 3'-phosphotransferase (R00509_EXP_3), EC 2.7.1.25
   Adenosine 5-triphosphate + 3 H+, proton + Adenosine 5-phosphosulfate + 0.18925 prot_Q84JF0 => Adenosine 5-diphosphate + 3'-Phosphoadenylyl sulfate  (chloroplast)
   Genes: At5g67520
   Note: Imported from aragem model, gpr from Uniprot

5. ATP sulfurylase (ATPSL_h_EXP_2), EC 2.7.7.4
   Adenosine 5-triphosphate + H+, proton + Sulfate + 5.73776 prot_G01196 => Diphosphate, Pyrophosphate + Adenosine 5-phosphosulfate  (chloroplast)
   Genes: ATAre_6_4G21870

6. ATP sulfurylase (ATPSL_h_EXP_3), EC 2.7.7.4
   Adenosine 5-triphosphate + H+, proton + Sulfate + 5.76409 prot_G01489 => Diphosphate, Pyrophosphate + Adenosine 5-phosphosulfate  (chloroplast)
   Genes: ATAre_6_5G42560